# Starch and sucrose metabolism - Chlamydia psittaci VS225
KEGG pathway cpsv00500
Organism: Chlamydia psittaci VS225 (Prokaryotes > Bacteria > Chlamydiota > Chlamydia)
Derived from the reference map by orthology, which does not show that the pathway is active here.
Class: Metabolism > Carbohydrate metabolism

## Glycogen biosynthesis, glucose-1P => glycogen/starch (module M00854, complete in this genome)
(1) D-Glucose 1-phosphate => UDP-glucose. Reaction R00289. No gene is listed for this step.
(2) UDP-glucose => Amylose. Reaction R00292. No gene is listed for this step.
(3) From the substrate of step 1: D-Glucose 1-phosphate => ADP-glucose. ATP + D-Glucose 1-phosphate <=> Diphosphate + ADP-glucose (R00948, EC 2.7.7.27). Catalysed by glucose-1-phosphate adenylyltransferase: B600_0158.
(4) ADP-glucose => Amylose. ADP-glucose + Amylose <=> ADP + Amylose (R02421, EC 2.4.1.21). Catalysed by starch synthase: glgA (B600_0936).
(5) Amylose <=> Starch (R02110, EC 2.4.1.18). Catalysed by 1,4-alpha-glucan branching enzyme: glgB (B600_0314).

## Further reactions
- Starch => Maltodextrin. Starch + n H2O <=> (n+1) Maltodextrin (R11261, EC 3.2.1.68). Catalysed by isoamylase: glgX (B600_0473).
- Starch => D-Glucose 1-phosphate. Starch + Orthophosphate <=> Amylose + D-Glucose 1-phosphate (R02111, EC 2.4.1.1). Catalysed by glycogen phosphorylase: B600_0552; 4-alpha-glucanotransferase: malQ (B600_0531).
- D-Glucose 6-phosphate <=> D-Fructose 6-phosphate (R00771, EC 5.3.1.9). Catalysed by glucose-6-phosphate isomerase: B600_0841.
- Maltose => D-Glucose + Amylose. Amylose + n D-Glucose <=> n Maltose (R05196, EC 2.4.1.25). Catalysed by 4-alpha-glucanotransferase: malQ.

## Modules complete in this genome
- Glycogen biosynthesis, glucose-1P => glycogen/starch (M00854)
